One subsystem of Shigella dysenteriae Sd197_GCF_000012005.1.seed (wupeng1998/PEAR), a genome-scale metabolic model of Shigella dysenteriae Sd197: 170 reactions and 233 genes.
The model file names no subsystems; reactions are grouped by the subsystem or pathway that their identifiers have in BiGG, VMH, KEGG or MetaCyc, so a group may be only a fragment of its pathway.

1. ADNt2r
   H+ [extracellular] + Adenosine [extracellular] <=> H+ [cytosol] + Adenosine [cytosol]
   Genes: WP_001049792.1

2. Transport of dicarboxylates, extracellular, EC 2.A.56.-.-
   H+ [extracellular] + Fumarate [extracellular] <=> H+ [cytosol] + Fumarate [cytosol]
   Genes: WP_024259382.1 or WP_000858220.1 or WP_000961953.1

3. nitrite transport in via proton symport, reversible
   H+ [extracellular] + Nitrite [extracellular] <=> H+ [cytosol] + Nitrite [cytosol]
   Genes: WP_000019809.1

4. Nitrate reductase (Menaquinol-8) (periplasm)
   2 H+ [cytosol] + Nitrate [cytosol] + Menaquinol 8 [cytosol] <=> H2O [cytosol] + 2 H+ [extracellular] + Nitrite [cytosol] + Menaquinone 8 [cytosol]
   Genes: WP_000049190.1 or ((WP_001166373.1 or WP_000571689.1) and (WP_000702520.1 or WP_000702670.1) and (WP_000617116.1 or WP_001160113.1) and WP_000032964.1)

5. Nitrate reductase cytochrome-c type (2 protons translocated)
   3 H+ [extracellular] + Nitrate [cytosol] + Cytochrome-C-red [cytosol] <=> H2O [cytosol] + Nitrite [cytosol] + Cytochrome-C-ox [cytosol]
   Genes: nirD [WP_000084764.1] or WP_000049190.1 or WP_000835180.1 or WP_000528365.1 or napG [WP_000091291.1] or WP_000032964.1 or WP_000702520.1 or WP_000702670.1 or WP_000013518.1 or WP_000617116.1 or WP_001160113.1 or WP_001166373.1 or WP_000571689.1 or WP_000778031.1

6. hydrogenase (ubiquinone-8: 2 protons) (periplasm), EC 1.18.99.1
   2 H+ [cytosol] + H2 [cytosol] + Ubiquinone-8 [cytosol] => 2 H+ [extracellular] + Ubiquinol-8 [cytosol]
   Genes: WP_001079181.1 and (WP_005019962.1 or WP_000263588.1) and WP_000493802.1 and WP_001288133.1

7. D-galactose transport via ABC system
   H2O [cytosol] + ATP [cytosol] + Galactose [extracellular] => ADP [cytosol] + Phosphate [cytosol] + H+ [cytosol] + Galactose [cytosol]
   Genes: mglB [WP_001036964.1]

8. D-galactose transport in via proton symport
   H+ [extracellular] + Galactose [extracellular] <=> H+ [cytosol] + Galactose [cytosol]
   Genes: galP [WP_001112301.1]

9. Transport of succinate, extracellular, EC 2.A.56.-.-
   Succinate [extracellular] + H+ [extracellular] <=> Succinate [cytosol] + H+ [cytosol]
   Genes: WP_024259382.1 or WP_000961953.1 or WP_000858220.1 or WP_000528547.1

10. Succintate transport via proton symport (3 H)
   Succinate [extracellular] + 3 H+ [extracellular] <=> Succinate [cytosol] + 3 H+ [cytosol]
   Genes: WP_024259382.1 or WP_000961953.1

11. L-methionine R-oxide transport via ABC system
   H2O [cytosol] + ATP [cytosol] + L-methionine R-oxide [extracellular] => ADP [cytosol] + Phosphate [cytosol] + H+ [cytosol] + L-methionine R-oxide [cytosol]
   Genes: WP_001294603.1 and WP_000874233.1

12. Lead (Pb+2) ABC transporter
   H2O [cytosol] + ATP [cytosol] + Pb [cytosol] => ADP [cytosol] + Phosphate [cytosol] + H+ [cytosol] + Pb [extracellular]
   Genes: WP_000083981.1 or WP_000106586.1

13. glycine transport in/out via proton symport, EC 2.A.3.1.-
   Glycine [extracellular] + H+ [extracellular] <=> Glycine [cytosol] + H+ [cytosol]
   Genes: cycA [WP_000228346.1]

14. deoxyuridine transport in via proton symport (periplasm)
   H+ [extracellular] + Deoxyuridine [extracellular] <=> H+ [cytosol] + Deoxyuridine [cytosol]
   Genes: WP_001049792.1

15. phosphate ABC transporter permease protein
   PPi [cytosol] + H+ [cytosol] => PPi [extracellular] + H+ [extracellular]
   Genes: pitA [WP_000902780.1] or WP_000933302.1

16. Transport of putrescine, extracellular
   H+ [extracellular] + Putrescine [extracellular] => H+ [cytosol] + Putrescine [cytosol]
   Genes: plaP [WP_000019197.1]

17. salicin transport via PEP:Pyr PTS
   Phosphoenolpyruvate [cytosol] + Salicin [extracellular] <=> Pyruvate [cytosol] + Salicin-6P [cytosol]
   Genes: WP_001185167.1 or ptsI [WP_000623136.1]

18. pyruvate reversible transport via proton symport
   Pyruvate [extracellular] + H+ [extracellular] <=> Pyruvate [cytosol] + H+ [cytosol]
   Genes: WP_024259476.1

19. D-glucosamine transport via PEP:Pyr PTS
   Phosphoenolpyruvate [cytosol] + GLUM [extracellular] <=> Pyruvate [cytosol] + D-Glucosamine phosphate [cytosol]
   Genes: WP_001185167.1 or ptsI [WP_000623136.1]

20. D-fructose transport via PEP:Pyr PTS
   Phosphoenolpyruvate [cytosol] + D-Fructose [extracellular] <=> Pyruvate [cytosol] + D-fructose-1-phosphate [cytosol]
   Genes: WP_001185167.1 or ptsI [WP_000623136.1] or WP_000487223.1 or WP_000854441.1 or WP_000854441.1 or WP_000487223.1

21. mannitol transport via PEP:Pyr PTS
   Phosphoenolpyruvate [cytosol] + D-Mannitol [extracellular] <=> Pyruvate [cytosol] + D-mannitol-1-phosphate [cytosol]
   Genes: WP_001185167.1 or ptsI [WP_000623136.1] or WP_001239656.1 or WP_000428788.1 or WP_000428788.1

22. maltose transport via PEP:Pyr PTS
   Phosphoenolpyruvate [cytosol] + Maltose [extracellular] <=> Pyruvate [cytosol] + maltose-6-phosphate [cytosol]
   Genes: WP_001185167.1 or ptsI [WP_000623136.1]

23. sucrose transport via PEP:Pyr PTS
   Phosphoenolpyruvate [cytosol] + Sucrose [extracellular] <=> Pyruvate [cytosol] + 6-Phosphosucrose [cytosol]
   Genes: WP_001185167.1 or ptsI [WP_000623136.1]

24. Galactitol transport via PEP:Pyr PTS
   Phosphoenolpyruvate [cytosol] + Dulcose [extracellular] <=> Pyruvate [cytosol] + Galactitol 1-phosphate [cytosol]
   Genes: WP_256615792.1 or WP_001185167.1 or ptsI [WP_000623136.1]

25. N-Acetyl-D-glucosamine transport via PEP:Pyr PTS
   Phosphoenolpyruvate [cytosol] + N-Acetyl-D-glucosamine [extracellular] <=> Pyruvate [cytosol] + N-Acetyl-D-glucosamine 6-phosphate [cytosol]
   Genes: WP_001185167.1 or ptsI [WP_000623136.1]

26. arbutin transport via PEP:Pyr PTS
   Phosphoenolpyruvate [cytosol] + Ursin [extracellular] <=> Pyruvate [cytosol] + Arbutin-6P [cytosol]
   Genes: WP_001185167.1 or ptsI [WP_000623136.1]

27. D-sorbitol transport via PEP:Pyr PTS (periplasm)
   Phosphoenolpyruvate [cytosol] + Sorbitol [extracellular] <=> Pyruvate [cytosol] + Sorbitol 6-phosphate [cytosol]
   Genes: WP_001185167.1 or ptsI [WP_000623136.1] or WP_000216206.1 or srlA [WP_000573321.1]

28. D-mannose transport via PEP:Pyr PTS
   Phosphoenolpyruvate [cytosol] + D-Mannose [extracellular] <=> Pyruvate [cytosol] + D-mannose-6-phosphate [cytosol]
   Genes: WP_001185167.1 or ptsI [WP_000623136.1] or WP_000150527.1 or WP_000228655.1 or WP_000150527.1

29. D-glucose transport via PEP:Pyr PTS
   D-Glucose [extracellular] + Phosphoenolpyruvate [cytosol] <=> Pyruvate [cytosol] + D-glucose-6-phosphate [cytosol]
   Genes: ptsG [WP_000475719.1] or ptsH [WP_000487600.1] or WP_001185167.1 or ptsI [WP_000623136.1] or ptsG [WP_000475719.1] or WP_001161552.1 or WP_000522248.1

30. trehalose transport via PEP:Pyr PTS
   Phosphoenolpyruvate [cytosol] + TRHL [extracellular] <=> Pyruvate [cytosol] + Trehalose 6-phosphate [cytosol]
   Genes: WP_001185167.1 or ptsI [WP_000623136.1] or WP_011378955.1 or WP_011378955.1

31. N-acetylmuramate transport via PEP:Pyr PTS (periplasm)
   Phosphoenolpyruvate [cytosol] + N-Acetylmuramate [extracellular] <=> Pyruvate [cytosol] + MurNAc 6-phosphate [cytosol]
   Genes: WP_001040498.1 or WP_001040498.1

32. Glucose-6-phosphate transport via phosphate antiport
   2 Phosphate [cytosol] + D-glucose-6-phosphate [extracellular] <=> 2 Phosphate [extracellular] + D-glucose-6-phosphate [cytosol]
   Genes: WP_000879203.1

33. Mannose-6-phosphate transport via phosphate antiport (periplasm)
   2 Phosphate [cytosol] + D-mannose-6-phosphate [extracellular] <=> 2 Phosphate [extracellular] + D-mannose-6-phosphate [cytosol]
   Genes: WP_000879203.1

34. THRt2
   H+ [extracellular] + L-Threonine [extracellular] <=> H+ [cytosol] + L-Threonine [cytosol]
   Genes: WP_000107728.1

35. Cadmium-translocating P-type ATPase, EC 3.6.3.3, 3.6.3.46, 3.A.3.-.-
   H2O [cytosol] + ATP [cytosol] + Cd2+ [cytosol] => ADP [cytosol] + Phosphate [cytosol] + H+ [cytosol] + Cd2+ [extracellular]
   Genes: WP_000083981.1 or WP_000106586.1

36. Cob(1)alamin transport via ABC system (periplasm), EC 3.6.3.33
   H2O [cytosol] + ATP [cytosol] + Cbl [extracellular] => ADP [cytosol] + Phosphate [cytosol] + H+ [cytosol] + Cbl [cytosol]
   Genes: btuD [WP_000029466.1] or WP_000591381.1 or WP_000956510.1 or WP_001311399.1

37. INSt2r
   H+ [extracellular] + Inosine [extracellular] <=> H+ [cytosol] + Inosine [cytosol]
   Genes: WP_001049792.1

38. ATP phosphohydrolase (glycerol-3-phosphate-importing), EC 3.6.3.20, 7.6.2.j
   H2O [cytosol] + ATP [cytosol] + Glycerol-3-phosphate [extracellular] => ADP [cytosol] + Phosphate [cytosol] + H+ [cytosol] + Glycerol-3-phosphate [cytosol]
   Genes: WP_000572161.1 or WP_000099273.1 or WP_000803212.1

39. glycerol-3-phosphate transport in via proton symport
   H+ [extracellular] + Glycerol-3-phosphate [extracellular] <=> H+ [cytosol] + Glycerol-3-phosphate [cytosol]
   Genes: WP_000948705.1

40. H2Ot5
   H2O [cytosol] => H2O [extracellular]
   Genes: WP_000488717.1

41. Na+/glutamate symport
   L-Glutamate [extracellular] + Na+ [extracellular] <=> L-Glutamate [cytosol] + Na+ [cytosol]
   Genes: WP_000468833.1

42. 4-aminobutyrate/glutamate antiport (periplasm)
   L-Glutamate [extracellular] + GABA [cytosol] <=> L-Glutamate [cytosol] + GABA [extracellular]
   Genes: WP_011378687.1

43. Proline-specific permease
   H+ [extracellular] + GABA [extracellular] <=> H+ [cytosol] + GABA [cytosol]
   Genes: gabP [WP_001301367.1]

44. Transport of cytidine, extracellular
   H+ [extracellular] + Cytidine [extracellular] <=> H+ [cytosol] + Cytidine [cytosol]
   Genes: WP_001049792.1

45. calcium transport in/out via proton antiporter, EC 2.A.19.-.-
   Ca2+ [cytosol] + H+ [extracellular] <=> Ca2+ [extracellular] + H+ [cytosol]
   Genes: WP_005023555.1 or WP_000922888.1

46. NAD(P) transhydrogenase (periplasm), EC 1.6.1.1
   NADH [cytosol] + NADP [cytosol] + 2 H+ [extracellular] <=> NAD [cytosol] + NADPH [cytosol] + 2 H+ [cytosol]
   Genes: WP_001119781.1 or WP_011378711.1 or pntB [WP_000014036.1] or WP_011378711.1

47. Transport of thymidine, extracellular
   H+ [extracellular] + Thymidine [extracellular] <=> H+ [cytosol] + Thymidine [cytosol]
   Genes: WP_001049792.1

48. oligopeptide-transporting ATPase, EC 3.6.3.23, 3.A.1.5.-
   H2O [cytosol] + ATP [cytosol] + Cys-Gly [extracellular] => ADP [cytosol] + Phosphate [cytosol] + H+ [cytosol] + Cys-Gly [cytosol]
   Genes: WP_001222888.1 or WP_000107011.1 or WP_000938855.1 or WP_001196499.1 or WP_000084679.1

49. D-gluconate transport via proton symport, reversible
   H+ [extracellular] + GLCN [extracellular] <=> H+ [cytosol] + GLCN [cytosol]
   Genes: WP_001131760.1

50. Ammonia transport via diffusion
   NH3 [extracellular] <=> NH3 [cytosol]
   Genes: WP_000685038.1

51. nickel transport via ABC system, EC 3.6.3.24, 7.2.2.i
   H2O [cytosol] + ATP [cytosol] + Ni2+ [extracellular] => ADP [cytosol] + Phosphate [cytosol] + H+ [cytosol] + Ni2+ [cytosol]
   Genes: WP_000173685.1 or WP_000947084.1 or WP_001136199.1 or WP_001008803.1 or WP_000953378.1

52. hexanesulfonate transport via ABC system
   H2O [cytosol] + ATP [cytosol] + hexanesulfonate [extracellular] => ADP [cytosol] + Phosphate [cytosol] + H+ [cytosol] + hexanesulfonate [cytosol]
   Genes: WP_000235210.1

53. potassium irreversible transport via proton symporter, EC 2.A.37.-.-
   H+ [extracellular] + K+ [extracellular] <=> H+ [cytosol] + K+ [cytosol]
   Genes: trkH [WP_000545677.1] or WP_000102298.1 or WP_000691383.1

54. NMN permease (periplasm)
   Nicotinamide ribonucleotide [extracellular] <=> Nicotinamide ribonucleotide [cytosol]
   Genes: WP_000345429.1

55. phosphate-transporting ATPase, EC 3.6.3.27, 3.A.1.7.-, 7.3.2.1
   H2O [cytosol] + ATP [cytosol] + Phosphate [extracellular] => ADP [cytosol] + 2 Phosphate [cytosol] + H+ [cytosol]
   Genes: WP_000867141.1 or WP_000741611.1 or pstB [WP_000063125.1] or WP_001251992.1

56. cytochrome oxidase bo3 (ubiquinol-8: 2.5 protons)
   0.5 O2 [cytosol] + 2.5 H+ [cytosol] + Ubiquinol-8 [cytosol] => H2O [cytosol] + 2.5 H+ [extracellular] + Ubiquinone-8 [cytosol]
   Genes: ((WP_000460805.1 or WP_000568281.1) and (WP_005019962.1 or WP_000263588.1)) or sdhC [WP_000263347.1]

57. Transport of deoxyadenosine, extracellular
   H+ [extracellular] + Deoxyadenosine [extracellular] <=> H+ [cytosol] + Deoxyadenosine [cytosol]
   Genes: WP_001049792.1

58. zinc transport via ABC system, EC 3.A.1.15.-, 7.2.2.s
   H2O [cytosol] + ATP [cytosol] + Zn2+ [extracellular] => ADP [cytosol] + Phosphate [cytosol] + Zn2+ [cytosol] + H+ [cytosol]
   Genes: WP_000571488.1 or WP_000202986.1 or WP_005023617.1

59. Uridine permease
   H+ [extracellular] + Uridine [extracellular] <=> H+ [cytosol] + Uridine [cytosol]
   Genes: WP_001049792.1

60. Hexadecanoate transport via proton symport
   H+ [extracellular] + Palmitate [extracellular] <=> H+ [cytosol] + Palmitate [cytosol]
   Genes: WP_005017819.1

61. ATP phosphohydrolase (polar-amino-acid-importing), EC 3.6.3.21
   H2O [cytosol] + ATP [cytosol] + L-Histidine [extracellular] => ADP [cytosol] + Phosphate [cytosol] + H+ [cytosol] + L-Histidine [cytosol]
   Genes: WP_000733533.1 or WP_000737625.1 or WP_001293609.1 or hisQ [WP_000965518.1] or HUZ68_RS15575 [WP_000569958.1]

62. Transport of deoxycytidine, extracellular
   H+ [extracellular] + Deoxycytidine [extracellular] <=> H+ [cytosol] + Deoxycytidine [cytosol]
   Genes: WP_001049792.1 or nupC [WP_000376337.1]

63. ethanesulfonate transport via ABC system
   H2O [cytosol] + ATP [cytosol] + ethanesulfonate [extracellular] => ADP [cytosol] + Phosphate [cytosol] + H+ [cytosol] + ethanesulfonate [cytosol]
   Genes: WP_000235210.1

64. ATP phosphohydrolase (taurine-importing), EC 3.6.3.36, 3.A.1.17.-
   H2O [cytosol] + ATP [cytosol] + Taurine [extracellular] => ADP [cytosol] + Phosphate [cytosol] + H+ [cytosol] + Taurine [cytosol]
   Genes: WP_001018407.1 or WP_000939378.1 or WP_000114603.1

65. 2-dehydro-3-deoxy-D-gluconate transport via proton symport, reversible
   H+ [extracellular] + 2-keto-3-deoxygluconate [extracellular] <=> H+ [cytosol] + 2-keto-3-deoxygluconate [cytosol]
   Genes: WP_001166052.1

66. D-serine transport via proton symport, EC 2.A.3.1.-
   H+ [extracellular] + D-Serine [extracellular] <=> H+ [cytosol] + D-Serine [cytosol]
   Genes: cycA [WP_000228346.1]

67. SERt2, EC 2.A.42.-.-
   L-Serine [extracellular] + H+ [extracellular] <=> L-Serine [cytosol] + H+ [cytosol]
   Genes: cycA [WP_000228346.1] or WP_000450470.1

68. Pantothenate sodium symporter (periplasm)
   PAN [extracellular] + Na+ [extracellular] <=> PAN [cytosol] + Na+ [cytosol]
   Genes: WP_001175738.1

69. D-xylose transport in via proton symport
   H+ [extracellular] + Xylose [extracellular] <=> H+ [cytosol] + Xylose [cytosol]
   Genes: WP_005016375.1

70. acetate reversible transport via proton symport, EC 2.A.1.13.-
   Acetate [extracellular] + H+ [extracellular] <=> Acetate [cytosol] + H+ [cytosol]
   Genes: WP_000528547.1

71. ferrichrome transport via ABC system
   H2O [cytosol] + ATP [cytosol] + Ferrichrome [extracellular] => ADP [cytosol] + Phosphate [cytosol] + H+ [cytosol] + Ferrichrome [cytosol]
   Genes: WP_000044034.1 and fhuC [WP_001158929.1] and WP_011378547.1

72. D-methionine transport via ABC system, EC 7.4.2.j
   H2O [cytosol] + ATP [cytosol] + D-Methionine [extracellular] => ADP [cytosol] + Phosphate [cytosol] + H+ [cytosol] + D-Methionine [cytosol]
   Genes: WP_001294603.1 and WP_000874233.1

73. L-asparate transport via proton symport (3 H)
   L-Aspartate [extracellular] + 3 H+ [extracellular] <=> L-Aspartate [cytosol] + 3 H+ [cytosol]
   Genes: WP_024259382.1 or WP_000961953.1

74. Gly-Cys ABC transporters, EC 3.A.1.5.-
   H2O [cytosol] + ATP [cytosol] + Gly-Cys [extracellular] => ADP [cytosol] + Phosphate [cytosol] + H+ [cytosol] + Gly-Cys [cytosol]
   Genes: WP_000538199.1 or WP_000994907.1

75. ATP phosphohydrolase (polar-amino-acid-importing), EC 3.6.3.21
   H2O [cytosol] + ATP [cytosol] + L-Lysine [extracellular] => ADP [cytosol] + Phosphate [cytosol] + L-Lysine [cytosol] + H+ [cytosol]
   Genes: WP_000733533.1 or WP_000737625.1 or WP_001293609.1 or hisQ [WP_000965518.1] or HUZ68_RS15575 [WP_000569958.1]

76. L-lysine transport in via proton symport (periplasm)
   L-Lysine [extracellular] + H+ [extracellular] <=> L-Lysine [cytosol] + H+ [cytosol]
   Genes: WP_000253273.1

77. deoxyguanosine transport in via proton symport (periplasm)
   H+ [extracellular] + Deoxyguanosine [extracellular] <=> H+ [cytosol] + Deoxyguanosine [cytosol]
   Genes: WP_001049792.1

78. putrescine transport via ABC system, EC 3.6.3.31
   H2O [cytosol] + ATP [cytosol] + Putrescine [extracellular] => ADP [cytosol] + Phosphate [cytosol] + H+ [cytosol] + Putrescine [cytosol]
   Genes: potD [WP_000759317.1] or (WP_000105439.1 and potI [WP_001061658.1] and WP_000995999.1) or WP_000531604.1 or potB [WP_000799401.1] or WP_000126081.1 or WP_000580303.1

79. D-glucuronate transport via proton symport, reversible, EC 2.A.1.14.-
   H+ [extracellular] + Glucuronate [extracellular] <=> H+ [cytosol] + Glucuronate [cytosol]
   Genes: WP_005018675.1

80. Xanthine ion-coupled transport, EC 2.A.40.-.-
   H+ [extracellular] + XAN [extracellular] <=> H+ [cytosol] + XAN [cytosol]
   Genes: WP_011378928.1 or WP_011378928.1

81. NADH dehydrogenase (ubiquinone-8 & 3.5 protons), EC 1.6.5.3
   NADH [cytosol] + 4.5 H+ [cytosol] + Ubiquinone-8 [cytosol] <=> NAD [cytosol] + 3.5 H+ [extracellular] + Ubiquinol-8 [cytosol]
   Genes: nuoC [WP_000247878.1] and WP_000926423.1 and nuoA [WP_000062997.1] and nuoH [WP_000118507.1] and nuoC [WP_000247878.1] and WP_000789500.1 and WP_000386732.1 and nuoJ [WP_000393511.1] and nuoK [WP_000612644.1] and WP_000156727.1 and WP_000172752.1 and WP_000545040.1 and WP_000062182.1 and WP_005017925.1

82. L-asparagine transport in via proton symport
   H+ [extracellular] + L-Asparagine [extracellular] <=> H+ [cytosol] + L-Asparagine [cytosol]
   Genes: WP_005022242.1

83. 3-phenylpropionate transport via proton symport, reversible (periplasm)
   H+ [extracellular] + Phenylpropanoate [extracellular] <=> H+ [cytosol] + Phenylpropanoate [cytosol]
   Genes: WP_000244209.1

84. deoxyinosine transport in via proton symport (periplasm)
   H+ [extracellular] + Deoxyinosine [extracellular] <=> H+ [cytosol] + Deoxyinosine [cytosol]
   Genes: WP_001049792.1

85. L-arabinose transport via ABC system
   H2O [cytosol] + ATP [cytosol] + L-Arabinose [extracellular] => ADP [cytosol] + Phosphate [cytosol] + H+ [cytosol] + L-Arabinose [cytosol]
   Genes: araF [WP_000548680.1] or WP_000100195.1 or WP_001187828.1

86. D-galacturonate transport via proton symport, reversible, EC 2.A.1.14.-
   H+ [extracellular] + D-Galacturonate [extracellular] <=> H+ [cytosol] + D-Galacturonate [cytosol]
   Genes: WP_005018675.1

87. Heme transport via ABC system
   H2O [cytosol] + ATP [cytosol] + Heme [extracellular] => ADP [cytosol] + Phosphate [cytosol] + Heme [cytosol] + H+ [cytosol]
   Genes: WP_001295447.1 or WP_000525607.1 or ccmD [WP_000186540.1] or ccmB [WP_000971730.1]

88. D-alanine transport via proton symport, EC 2.A.3.1.-
   H+ [extracellular] + D-Alanine [extracellular] <=> H+ [cytosol] + D-Alanine [cytosol]
   Genes: cycA [WP_000228346.1] or cycA [WP_000228346.1]

89. ATP phosphohydrolase (polar-amino-acid-importing), EC 3.6.3.21
   H2O [cytosol] + ATP [cytosol] + L-Aspartate [extracellular] => ADP [cytosol] + Phosphate [cytosol] + L-Aspartate [cytosol] + H+ [cytosol]
   Genes: gltK [WP_000272824.1] or WP_001177084.1

90. K(+)-importing ATPase, EC 3.6.3.10, 3.6.3.12, 7.2.2.d
   H2O [cytosol] + ATP [cytosol] + K+ [extracellular] => ADP [cytosol] + Phosphate [cytosol] + H+ [cytosol] + K+ [cytosol]
   Genes: WP_005019883.1

91. iron (II) transport via diffusion (extracellular to periplasm)
   Fe2+ [cytosol] <=> Fe2+ [extracellular]
   Genes: WP_000737013.1

92. L-lactate reversible transport via proton symport
   H+ [extracellular] + L-Lactate [extracellular] <=> H+ [cytosol] + L-Lactate [cytosol]
   Genes: WP_005016733.1

93. ATP phosphohydrolase (polar-amino-acid-importing), EC 3.6.3.21
   H2O [cytosol] + ATP [cytosol] + L-Glutamate [extracellular] => ADP [cytosol] + Phosphate [cytosol] + L-Glutamate [cytosol] + H+ [cytosol]
   Genes: gltK [WP_000272824.1] or WP_001177084.1

94. Isethionate transport via ABC system
   H2O [cytosol] + ATP [cytosol] + Isethionate [extracellular] => ADP [cytosol] + Phosphate [cytosol] + H+ [cytosol] + Isethionate [cytosol]
   Genes: WP_000235210.1

95. butanesulfonate transport via ABC system
   H2O [cytosol] + ATP [cytosol] + butanesulfonate [extracellular] => ADP [cytosol] + Phosphate [cytosol] + H+ [cytosol] + butanesulfonate [cytosol]
   Genes: WP_000235210.1

96. Glycine betaine transport via ABC system, EC 3.A.1.12.-
   H2O [cytosol] + ATP [cytosol] + BET [extracellular] => ADP [cytosol] + Phosphate [cytosol] + H+ [cytosol] + BET [cytosol]
   Genes: WP_001131279.1 or WP_000783124.1 or WP_000774982.1 or WP_051394733.1

97. Glycine betaine transport via proton symport, reversible, EC 2.A.1.6.-
   H+ [extracellular] + BET [extracellular] <=> H+ [cytosol] + BET [cytosol]
   Genes: WP_001298520.1

98. Inorganic phosphate transporter, EC 2.A.20.-.-
   Phosphate [cytosol] + H+ [cytosol] => Phosphate [extracellular] + H+ [extracellular]
   Genes: pitA [WP_000902780.1] or WP_000933302.1

99. L-tryptophan transport in via proton symport, EC 2.A.3.1.-
   L-Tryptophan [extracellular] + H+ [extracellular] <=> L-Tryptophan [cytosol] + H+ [cytosol]
   Genes: WP_000224334.1 or WP_011378543.1

100. formate transport in via proton symport
   Formate [extracellular] + H+ [extracellular] <=> Formate [cytosol] + H+ [cytosol]
   Genes: WP_001244719.1 or focA [WP_000642546.1]

101. formate dehydrogenase (quinone-8: 2 protons), EC 1.2.2.1
   Formate [cytosol] + 3 H+ [cytosol] + Ubiquinone-8 [cytosol] => CO2 [cytosol] + 2 H+ [extracellular] + Ubiquinol-8 [cytosol]
   Genes: WP_000331370.1 and WP_001240591.1 and WP_000520400.1 and WP_011378913.1 and fdoI [WP_000829013.1]

102. sulfate-transporting ATPase, EC 3.6.3.25
   H2O [cytosol] + ATP [cytosol] + Sulfate [extracellular] => ADP [cytosol] + Phosphate [cytosol] + Sulfate [cytosol] + H+ [cytosol]
   Genes: (WP_000458410.1 and WP_000852687.1 and WP_000021037.1 and WP_000290236.1) or WP_000254849.1

103. Proton sodium antiport
   H+ [cytosol] + Na+ [extracellular] <=> H+ [extracellular] + Na+ [cytosol]
   Genes: nhaB [WP_000406391.1] or WP_000681370.1 or WP_000922888.1

104. Tetradecanoate transport via proton symport
   H+ [extracellular] + Myristic acid [extracellular] <=> H+ [cytosol] + Myristic acid [cytosol]
   Genes: WP_005017819.1

105. phosphonate-transporting ATPase, EC 3.6.3.28, 7.3.2.2
   H2O [cytosol] + ATP [cytosol] + Phosphonate [extracellular] => ADP [cytosol] + Phosphate [cytosol] + H+ [cytosol] + Phosphonate [cytosol]
   Genes: WP_001302225.1 or WP_001193416.1 or WP_000992010.1

106. manganese transport in via proton symport, EC 2.A.55.-.-
   Mn2+ [extracellular] + H+ [extracellular] => Mn2+ [cytosol] + H+ [cytosol]
   Genes: WP_000186379.1

107. cobalt (Co+2) transport via diffusion (extracellular to periplasm)
   Co2+ [cytosol] <=> Co2+ [extracellular]
   Genes: corA [WP_000947159.1]

108. Guanosine ion-coupled transport
   H+ [extracellular] + Guanosine [extracellular] <=> H+ [cytosol] + Guanosine [cytosol]
   Genes: WP_001049792.1

109. L-methionine S-oxide transport via ABC system
   H2O [cytosol] + ATP [cytosol] + L-Methionine S-oxide [extracellular] => ADP [cytosol] + Phosphate [cytosol] + H+ [cytosol] + L-Methionine S-oxide [cytosol]
   Genes: WP_001294603.1 and WP_000874233.1

110. Transport of a-ketoglutarate, extracellular, EC 2.A.1.6.-
   2-Oxoglutarate [extracellular] + H+ [extracellular] <=> 2-Oxoglutarate [cytosol] + H+ [cytosol]
   Genes: kgtP [WP_000841103.1]

111. Mercury (Hg+2) ABC transporter (periplasm)
   H2O [cytosol] + ATP [cytosol] + Hg2+ [cytosol] => ADP [cytosol] + Phosphate [cytosol] + H+ [cytosol] + Hg2+ [extracellular]
   Genes: WP_000083981.1 or WP_000106586.1

112. D-malate transport in via proton symport
   H+ [extracellular] + D-Malate [extracellular] <=> H+ [cytosol] + D-Malate [cytosol]
   Genes: WP_000858220.1

113. Fe(III)dicitrate-ABC transport, EC 3.6.3.34, 7.2.2.r
   H2O [cytosol] + ATP [cytosol] + Fe(III)dicitrate [extracellular] => ADP [cytosol] + Phosphate [cytosol] + H+ [cytosol] + Fe(III)dicitrate [cytosol]
   Genes: WP_000684858.1

114. nitrate transport in via proton symport
   H+ [extracellular] + Nitrate [extracellular] <=> H+ [cytosol] + Nitrate [cytosol]
   Genes: WP_000019809.1

115. Nitrate reductase (Ubiquinol-8) (periplasm), EC 1.7.99.4
   2 H+ [cytosol] + Nitrate [cytosol] + Ubiquinol-8 [cytosol] => H2O [cytosol] + 2 H+ [extracellular] + Nitrite [cytosol] + Ubiquinone-8 [cytosol]
   Genes: ((WP_001166373.1 or WP_000571689.1) and (WP_000702520.1 or WP_000702670.1) and (WP_000617116.1 or WP_001160113.1) and WP_000032964.1) or (WP_000835180.1 and WP_000013518.1 and napG [WP_000091291.1] and WP_000528365.1)

116. ATP phosphohydrolase (polar-amino-acid-importing), EC 3.6.3.21, 3.A.1.3.-
   H2O [cytosol] + ATP [cytosol] + L-Arginine [extracellular] => ADP [cytosol] + Phosphate [cytosol] + L-Arginine [cytosol] + H+ [cytosol]
   Genes: WP_000464490.1 or WP_000756570.1 or WP_001001693.1 or artP [WP_000027205.1]

117. arginine/ornithine antiporter (periplasm)
   L-Arginine [extracellular] + Ornithine [cytosol] <=> L-Arginine [cytosol] + Ornithine [extracellular]
   Genes: WP_000412385.1

118. ornithine transport via ABC system, EC 3.6.3.21
   H2O [cytosol] + ATP [cytosol] + Ornithine [extracellular] => ADP [cytosol] + Phosphate [cytosol] + Ornithine [cytosol] + H+ [cytosol]
   Genes: WP_000733533.1 or WP_000737625.1 or WP_001293609.1 or hisQ [WP_000965518.1] or HUZ68_RS15575 [WP_000569958.1]

119. cytochrome oxidase bd (menaquinol-8: 2 protons) (periplasm)
   0.5 O2 [cytosol] + 2 H+ [cytosol] + Menaquinol 8 [cytosol] => H2O [cytosol] + 2 H+ [extracellular] + Menaquinone 8 [cytosol]
   Genes: WP_005019962.1 or WP_000263588.1 or WP_000460805.1 or WP_000568281.1 or sdhC [WP_000263347.1]

120. monosaccharide-transporting ATPase, EC 3.6.3.17
   H2O [cytosol] + ATP [cytosol] + D-Ribose [extracellular] => ADP [cytosol] + Phosphate [cytosol] + H+ [cytosol] + D-Ribose [cytosol]
   Genes: WP_000211864.1

121. Hypoxanthine ion-coupled transport
   H+ [extracellular] + HYXN [extracellular] <=> H+ [cytosol] + HYXN [cytosol]
   Genes: ghxP [WP_000106882.1]

122. sulfoacetate transport via ABC system
   H2O [cytosol] + ATP [cytosol] + Sulfoacetate [extracellular] => ADP [cytosol] + Phosphate [cytosol] + H+ [cytosol] + Sulfoacetate [cytosol]
   Genes: WP_000235210.1

123. thiosulfate transport via ABC system, EC 3.6.3.25, 7.3.2.d
   H2O [cytosol] + ATP [cytosol] + H2S2O3 [extracellular] => ADP [cytosol] + Phosphate [cytosol] + H+ [cytosol] + H2S2O3 [cytosol]
   Genes: WP_000021037.1 or WP_000290236.1

124. TYRt6, EC 2.A.3.1.-
   H+ [extracellular] + L-Tyrosine [extracellular] <=> H+ [cytosol] + L-Tyrosine [cytosol]
   Genes: WP_000797563.1 or WP_011378543.1

125. potassium transport out via proton antiport, EC 2.A.37.-.-
   H+ [extracellular] + K+ [cytosol] <=> H+ [cytosol] + K+ [extracellular]
   Genes: WP_000377138.1 or WP_000399144.1

126. ABC-type manganese permease complex, EC 3.6.3.35, 3.A.1.15.-, 7.2.2.c
   H2O [cytosol] + ATP [cytosol] + Mn2+ [extracellular] => ADP [cytosol] + Phosphate [cytosol] + Mn2+ [cytosol] + H+ [cytosol]
   Genes: WP_000983722.1 and WP_000968135.1 and WP_000555620.1 and WP_001101728.1

127. Vitamin ABC transport
   H2O [cytosol] + ATP [cytosol] + Vitamin B12 [extracellular] => ADP [cytosol] + Phosphate [cytosol] + H+ [cytosol] + Vitamin B12 [cytosol]
   Genes: btuD [WP_000029466.1] or WP_000956510.1 or WP_001311399.1

128. methanesulfonate transport via ABC system
   H2O [cytosol] + ATP [cytosol] + methanesulfonate [extracellular] => ADP [cytosol] + Phosphate [cytosol] + H+ [cytosol] + methanesulfonate [cytosol]
   Genes: WP_000235210.1

129. Uracil permease, EC 2.A.40.-.-
   H+ [extracellular] + Uracil [extracellular] <=> H+ [cytosol] + Uracil [cytosol]
   Genes: WP_000198331.1 or WP_024262965.1 or WP_000198331.1

130. ATP phosphohydrolase (polar-amino-acid-importing), EC 3.6.3.21, 7.4.2.1
   H2O [cytosol] + ATP [cytosol] + L-Glutamine [extracellular] => ADP [cytosol] + Phosphate [cytosol] + L-Glutamine [cytosol] + H+ [cytosol]
   Genes: glnP [WP_001159065.1] or WP_000569103.1 or WP_000843879.1

131. Octadecanoate transport via proton symport
   H+ [extracellular] + ocdca [extracellular] <=> H+ [cytosol] + ocdca [cytosol]
   Genes: WP_005017819.1

132. thymine transport in/out via proton symport
   H+ [extracellular] + Thymine [extracellular] <=> H+ [cytosol] + Thymine [cytosol]
   Genes: WP_024262965.1

133. L-rhamnose transport via proton symport
   H+ [extracellular] + L-Rhamnose [extracellular] <=> H+ [cytosol] + L-Rhamnose [cytosol]
   Genes: WP_000063521.1

134. thiamine transport via ABC system, EC 7.6.2.p
   H2O [cytosol] + ATP [cytosol] + Thiamin [extracellular] => ADP [cytosol] + Phosphate [cytosol] + H+ [cytosol] + Thiamin [cytosol]
   Genes: WP_000235616.1 and WP_000916326.1 and WP_005020873.1

135. PHEt6, EC 2.A.3.1.-
   L-Phenylalanine [extracellular] + H+ [extracellular] <=> L-Phenylalanine [cytosol] + H+ [cytosol]
   Genes: WP_011378543.1 and WP_000786304.1

136. Maltose permease MAL31, EC 2.A.56.-.-
   H+ [extracellular] + L-Malate [extracellular] <=> H+ [cytosol] + L-Malate [cytosol]
   Genes: WP_024259382.1 or WP_000961953.1

137. Fucose 1-phosphate transport via phosphate antiport
   2 Phosphate [cytosol] + L-Fucose 1-phosphate [extracellular] <=> 2 Phosphate [extracellular] + L-Fucose 1-phosphate [cytosol]
   Genes: WP_000879203.1

138. shikimate transport in via proton symport (periplasm)
   H+ [extracellular] + Shikimate [extracellular] <=> H+ [cytosol] + Shikimate [cytosol]
   Genes: WP_000378541.1

139. adenine transport in via proton symport
   H+ [extracellular] + Adenine [extracellular] <=> H+ [cytosol] + Adenine [cytosol]
   Genes: WP_001049792.1 or WP_000082692.1

140. L-cystine transport via ABC system, EC 3.A.1.3.-
   H2O [cytosol] + ATP [cytosol] + L-Cystine [extracellular] <=> ADP [cytosol] + Phosphate [cytosol] + H+ [cytosol] + L-Cystine [cytosol]
   Genes: WP_001158223.1 or WP_011378649.1 or WP_001272979.1

141. Reduced glutathione via ABC system (periplasm), EC 7.4.2.i
   H2O [cytosol] + ATP [cytosol] + GSH [extracellular] => ADP [cytosol] + Phosphate [cytosol] + GSH [cytosol] + H+ [cytosol]
   Genes: WP_001236050.1 or gsiC [WP_000936043.1] or WP_024259449.1 or WP_000090187.1

142. Adenosylcobalamin transport via ABC system (periplasm), EC 3.6.3.33
   H2O [cytosol] + ATP [cytosol] + Calomide [extracellular] => ADP [cytosol] + Phosphate [cytosol] + H+ [cytosol] + Calomide [cytosol]
   Genes: WP_000956510.1 or WP_001311399.1 or btuD [WP_000029466.1]

143. D-alanyl-D-alanine (DalaDala) transport via ABC system (periplasm), EC 3.6.3.23
   H2O [cytosol] + ATP [cytosol] + Ala-Ala [extracellular] => ADP [cytosol] + Phosphate [cytosol] + H+ [cytosol] + Ala-Ala [cytosol]
   Genes: WP_001222888.1 or WP_000107011.1 or WP_000938855.1 or WP_001196499.1 or WP_000084679.1

144. Chloride/proton antiport
   H+ [cytosol] + 2 Cl- [extracellular] <=> H+ [extracellular] + 2 Cl- [cytosol]
   Genes: WP_000845408.1

145. Transport of 4-hydroxybenzoate
   H+ [extracellular] + 4-Hydroxybenzoate [cytosol] <=> H+ [cytosol] + 4-Hydroxybenzoate [extracellular]
   Genes: WP_000510941.1 or WP_000854033.1

146. enterochelin transport (secretion)
   H+ [extracellular] + Enterobactin [cytosol] <=> H+ [cytosol] + Enterobactin [extracellular]
   Genes: WP_001041801.1

147. ATP phosphohydrolase (ferric-ion-transporting), EC 3.6.3.30, 7.2.2.e
   H2O [cytosol] + ATP [cytosol] + fe3 [extracellular] => ADP [cytosol] + Phosphate [cytosol] + H+ [cytosol] + fe3 [cytosol]

148. O2 transport via diffusion
   O2 [extracellular] <=> O2 [cytosol]

149. Methanol diffusion
   Methanol [extracellular] <=> Methanol [cytosol]

150. CO2 transporter via diffusion
   CO2 [extracellular] <=> CO2 [cytosol]

151. transport of 4-hydroxybenzyl alcohol [extraorganism-cytosol](passive)
   4-Hydroxy-benzylalcohol [cytosol] => 4-Hydroxy-benzylalcohol [extracellular]

152. TRANS-RXNBWI-115525
   H+ [cytosol] + fe3 [extracellular] => H+ [extracellular] + fe3 [cytosol]

153. Na+/Proline-L symporter
   L-Proline [extracellular] + Na+ [extracellular] <=> L-Proline [cytosol] + Na+ [cytosol]
   Genes: WP_001018473.1

154. L-proline transport via diffusion (extracellular to periplasm)
   L-Proline [cytosol] <=> L-Proline [extracellular]
   Genes: WP_001298520.1

155. nonpolar-amino-acid-transporting ATPase, EC 3.6.3.22
   H2O [cytosol] + ATP [cytosol] + L-Proline [extracellular] => ADP [cytosol] + Phosphate [cytosol] + H+ [cytosol] + L-Proline [cytosol]
   Genes: WP_051394733.1 or WP_000774982.1

156. L-proline transport in via proton symport
   H+ [extracellular] + L-Proline [extracellular] <=> H+ [cytosol] + L-Proline [cytosol]
   Genes: proY [WP_001295329.1] or WP_001298520.1

157. Copper transport via ABC system
   H2O [cytosol] + ATP [cytosol] + Cu2+ [extracellular] => ADP [cytosol] + Phosphate [cytosol] + Cu2+ [cytosol] + H+ [cytosol]
   Genes: WP_000083981.1 or WP_000106586.1

158. Copper-transporting ATPase, EC 3.6.3.-, 3.6.3.4, 3.A.3.-.-
   H2O [cytosol] + ATP [cytosol] + Cu2+ [cytosol] => ADP [cytosol] + Phosphate [cytosol] + Cu2+ [extracellular] + H+ [cytosol]
   Genes: WP_000083981.1 or WP_000106586.1

159. nonpolar-amino-acid-transporting ATPase, EC 3.6.3.22
   H2O [cytosol] + ATP [cytosol] + L-Leucine [extracellular] => ADP [cytosol] + Phosphate [cytosol] + H+ [cytosol] + L-Leucine [cytosol]
   Genes: WP_011378891.1 or WP_000003016.1 or WP_000416892.1 or WP_000803804.1 or WP_000082100.1 or WP_001021985.1

160. L-leucine transport in via proton antiport (vacuolar)
   H+ [extracellular] + L-Leucine [cytosol] <=> H+ [cytosol] + L-Leucine [extracellular]
   Genes: WP_000015854.1

161. nonpolar-amino-acid-transporting ATPase, EC 3.6.3.22
   H2O [cytosol] + ATP [cytosol] + L-Methionine [extracellular] => ADP [cytosol] + Phosphate [cytosol] + L-Methionine [cytosol] + H+ [cytosol]
   Genes: WP_000594003.1 or (WP_001294603.1 and WP_000874233.1)

162. L-methionine transport out via proton antiport
   L-Methionine [cytosol] + H+ [extracellular] <=> L-Methionine [extracellular] + H+ [cytosol]
   Genes: WP_000015854.1

163. spermidine transport via ABC system, EC 3.6.3.31
   H2O [cytosol] + ATP [cytosol] + Spermidine [extracellular] => ADP [cytosol] + Phosphate [cytosol] + H+ [cytosol] + Spermidine [cytosol]
   Genes: potD [WP_000759317.1] or (WP_000105439.1 and potI [WP_001061658.1] and WP_000995999.1) or WP_000531604.1 or potB [WP_000799401.1] or WP_000580303.1

164. spermidine transport in via proton antiport
   H+ [extracellular] + Spermidine [cytosol] <=> H+ [cytosol] + Spermidine [extracellular]
   Genes: WP_000276149.1 or WP_000046670.1

165. magnesium transport in/out via permease (no H+), EC 1.A.35.-.-
   Mg [cytosol] <=> Mg [extracellular]
   Genes: corA [WP_000947159.1]

166. Mg2+-importing ATPase, EC 3.6.3.2, 7.2.2.m
   H2O [cytosol] + ATP [cytosol] + Mg [extracellular] => ADP [cytosol] + Phosphate [cytosol] + H+ [cytosol] + Mg [cytosol]

167. nonpolar-amino-acid-transporting ATPase, EC 3.6.3.22
   H2O [cytosol] + ATP [cytosol] + L-Isoleucine [extracellular] => ADP [cytosol] + Phosphate [cytosol] + H+ [cytosol] + L-Isoleucine [cytosol]
   Genes: WP_000003016.1 or WP_000416892.1 or WP_000803804.1 or WP_000082100.1 or WP_001021985.1

168. L-isoleucine transport in via proton antiport (vacuolar)
   H+ [extracellular] + L-Isoleucine [cytosol] <=> H+ [cytosol] + L-Isoleucine [extracellular]
   Genes: WP_000015854.1

169. nonpolar-amino-acid-transporting ATPase, EC 3.6.3.22
   H2O [cytosol] + ATP [cytosol] + L-Valine [extracellular] => ADP [cytosol] + Phosphate [cytosol] + H+ [cytosol] + L-Valine [cytosol]
   Genes: WP_000003016.1 or WP_000416892.1 or WP_000803804.1 or WP_000082100.1 or WP_001021985.1

170. L-valine:proton antiport
   H+ [extracellular] + L-Valine [cytosol] <=> H+ [cytosol] + L-Valine [extracellular]
   Genes: WP_000015854.1

Subsystem: Transport